Organism: Saccharomyces cerevisiae
Category: Metabolic

Description:
The biosynthesis of cardiolipin (CL) begins in the endoplasmic reticulum. Glycerone phosphate interacts with an NADPH resulting in the release of NADP and glycerol 3-phosphate. Glycerol 3-phosphate reacts with glycerol-3-phosphate O-acyltransferase resulting in the release of 1-acyl-sn-glycerol 3-phosphate (lysophosphatidic acid or LysoPA). The resulting compound reacts with an acyl-CoA via lysophosphatidate acyltransferase, resulting in the release of a phosphatidic acid (PA or 1,2-diacyl-sn-glycerol 3-phosphate). Phosphatidic acid is transported to the mitochondrial outer membrane. Once in, it gets transported into the mitochondrial inner membrane. The phosphatidic acid reacts with cytidine triphosphate through a phosphatidate cytidyltransferase resulting in the release of a CDP-diacylglycerol (CDP-DG). The resulting compound reacts with a glycerol 3-phosphate through a CDP-diacylglycerol-glycerol-3-phosphate 3-phosphatidyltransferase resulting in the release of cytidine monophosphate and phosphatidylglycerophosphate (PGP). PGP reacts with phosphatidylglycerophosphatase GEP4 resulting in the release of phosphatidylglycerol (PG). PG reacts with a CDP-DG through a cardiolipin synthase resulting in the release of CL and cytidine monophosphate. Cardiolipin remodelling begins with the removal of an acyl chain to form 1-monolysocardiolipin (1-MLCL) via the lipase Cld1p. This is followed by the enzyme Taz1p transferring an acyl chain from a phospholipid (e.g. phosphatidylcholine) to reform cardiolipin.

Reactions and transport:
1. Hydrogen Ion + Glycerone phosphate + NADPH => NADP + Glycerol 3-phosphate
2. (2E)-Hexadecenoyl-CoA + Glycerol 3-phosphate => Coenzyme A + 1-palmitoylglycerol 3-phosphate; catalysed by Glycerol-3-phosphate O-acyltransferase (GPT2, SCT1)
3. Palmityl-CoA + 1-palmitoylglycerol 3-phosphate => Coenzyme A + PA(10:0/12:0); catalysed by oleoyl-CoA: lysophosphatidate acyltransferase (LOA1, ALE1, TGL4, SLC1, TGL5)
4. Transport: PA(10:0/12:0) [Endoplasmic Reticulum] => PA(10:0/12:0) [Mitochondrial Outer Membrane]; transporter: ERMES COMPLEX (MMM1, MDM12, MDM10, MDM34)
5. Transport: PA(10:0/12:0) [Mitochondrial Outer Membrane] => PA(10:0/12:0) [Inner Membrane]; transporter: Ups1/Mdm35p heterodimer (UPS1, MDM35)
6. PA(10:0/12:0) + Cytidine triphosphate + Hydrogen Ion => CDP-DG(10:0/12:0) + Pyrophosphate; catalysed by Phosphatidate cytidylyltransferase (CDS1, TAM41); EC 2.7.7.41
7. CDP-DG(10:0/12:0) + Glycerol 3-phosphate => Cytidine monophosphate + PGP(16:0/16:0) + Hydrogen Ion; catalysed by CDP-diacylglycerol--glycerol-3-phosphate 3-phosphatidyltransferase (PGS1); EC 2.7.8.5
8. Water + PGP(16:0/16:0) => PG(16:0/16:0) + Phosphate; catalysed by Phosphatidylglycerophosphatase GEP4, mitochondrial (GEP4); EC 3.1.3.27
9. PG(16:0/16:0) + CDP-DG(18:0/24:0) => Cytidine monophosphate + Hydrogen Ion + CL(10:0/12:0/18:0/24:0); catalysed by Cardiolipin synthase (CMP-forming) (CRD1); EC 2.7.8.41
10. CL(10:0/12:0/18:0/24:0) => CL(10:0/12:0/18:0/24:0) (the change is not specified)
11. CL(10:0/12:0/18:0/24:0) => 1-MLCL(0:0/12:0/18:0/24:0); catalysed by lipase Cldp1 (CENPK1137D_3078)
12. 1-MLCL(0:0/12:0/18:0/24:0) => 2-MLCL(12:0/18:0/24:0/0:0)
13. 2-MLCL(12:0/18:0/24:0/0:0) => 2-MLCL(12:0/18:0/24:0/0:0) (the change is not specified)
14. 2-MLCL(12:0/18:0/24:0/0:0) => CL(10:0/12:0/18:0/24:0); catalysed by transacylase Taz1p (CENPK1137D_1833)

Proteins:
Glycerol-3-phosphate O-acyltransferase 2 (GPT2, P36148); Glycerol-3-phosphate O-acyltransferase 1 (SCT1, P32784); acyl-CoA:lyso-phospholipid acyltransferase (ALE1, Q08548); Probable 1-acyl-sn-glycerol-3-phosphate acyltransferase (SLC1, P33333); Lipase 4 (TGL4, P36165); Lysophosphatidic acid:oleoyl-CoA acyltransferase 1 (LOA1, Q06508); Lipase 5 (TGL5, Q12043); CDP-diacylglycerol--glycerol-3-phosphate 3-phosphatidyltransferase (PGS1, P25578); Phosphatidate cytidylyltransferase, mitochondrial (TAM41, P53230); Phosphatidylglycerophosphatase GEP4, mitochondrial (GEP4, P38812); Protein UPS1, mitochondrial (UPS1, Q05776); Mitochondrial distribution and morphology protein 34 (MDM34, P53083); Phosphatidate cytidylyltransferase (CDS1, P38221); Mitochondrial distribution and morphology protein 35 (MDM35, O60200); Maintenance of mitochondrial morphology protein 1 (MMM1, P41800); Mitochondrial distribution and morphology protein 10 (MDM10, P18409); Mitochondrial distribution and morphology protein 12 (MDM12, Q92328); Cardiolipin synthase (CMP-forming) (CRD1, Q07560); lipase Cldp1 (CENPK1137D_3078, N1P9W4); transacylase Taz1p (CENPK1137D_1833, N1NWI7)

Metabolites:
(2E)-Hexadecenoyl-CoA; 1-MLCL(0:0/12:0/18:0/24:0); 1-palmitoylglycerol 3-phosphate; 2-MLCL(12:0/18:0/24:0/0:0); CDP-DG(10:0/12:0); CDP-DG(18:0/24:0); CL(10:0/12:0/18:0/24:0); Coenzyme A; Cytidine monophosphate; Cytidine triphosphate; Glycerol 3-phosphate; Glycerone phosphate; Hydrogen Ion; NADP; NADPH; PA(10:0/12:0); PG(16:0/16:0); PGP(16:0/16:0); Palmityl-CoA; Phosphate; Pyrophosphate; Water

Pathway: Cardiolipin Biosynthesis CL(10:0/12:0/18:0/24:0) (SMP0003056, PW003854)